Lipopolysaccharide biosynthesis in Chlamydia trachomatis L2b/Ams4
Subsystem of Path2Models BMID000000142837, a genome-scale metabolic model of Chlamydia trachomatis L2b/Ams4. It holds 12 reactions and 16 genes.
The model assigns no subsystems; reactions are grouped by the KEGG pathway of their KEGG reaction, so a group may be only a fragment of its pathway. Arrows are two-way because the pipeline did not curate directions.

reaction | equation | compartment | EC | gene rule | PMID
MNXR37169_i: R05146 | (KDO)2-(lauroyl)-lipid IVA + holo-[acyl-carrier protein] <=> a dodecanoyl-[acp] + (KDO)2-lipid IVA | intracellular | 2.3.1.- | L2BAMS4_00011 or MetaCyc_GJU4_11_MONOMER | -
MNXR3620_i: CMP-3-deoxy-D-manno-oct-2-ulosonate:(KDO)-lipid IVA 3-deoxy-D-manno-oct-2-ulosonate transferase | H(+) + CMP + (KDO)2-lipid IVA <=> (KDO)-lipid IVA + CMP-3-deoxy-D-manno-octulosonate | intracellular | 2.4.99.13 | L2BAMS4_00212 or MetaCyc_GJU4_219_MONOMER | -
MNXR3174_i: CTP:3-deoxy-D-manno-octulosonate cytidylyltransferase | H(+) + diphosphate(3-) + CMP-3-deoxy-D-manno-octulosonate <=> CTP(3-) + 3-deoxy-D-manno-octulosonate | intracellular | 2.7.7.38 | L2BAMS4_00184 or MetaCyc_GJU4_191_MONOMER | -
MNXR3175_i: 3-Deoxy-D-manno-octulosonate-8-phosphate 8-phosphohydrolase | phosphate + 3-deoxy-D-manno-octulosonate <=> 8-phosphonato-3-deoxy-D-manno-oct-2-ulosonate(3-) + H2O | intracellular | 3.1.3.45 | - | -
MNXR3176_i: phosphoenolpyruvate:D-arabinose-5-phosphate C-(1-carboxyvinyl)transferase (phosphate-hydrolysing, 2-carboxy-2-oxoethyl-forming) | D-arabinose 5-phosphate + H2O + phosphoenolpyruvate <=> 8-phosphonato-3-deoxy-D-manno-oct-2-ulosonate(3-) + phosphate | intracellular | 2.5.1.55, 4.1.2.16 | L2BAMS4_00689 or MetaCyc_GJU4_691_MONOMER | -
MNXR3619_i: CMP-3-deoxy-D-manno-oct-2-ulosonate:lipid IVA 3-deoxy-D-manno-oct-2-ulosonate transferase | H(+) + (KDO)-lipid IVA + CMP <=> lipid IVA(4-) + CMP-3-deoxy-D-manno-octulosonate | intracellular | 2.4.99.12 | L2BAMS4_00212 or MetaCyc_GJU4_219_MONOMER | -
MNXR5010_i: ATP:2,3,2',3'-tetrakis(3-hydroxytetradecanoyl)-D-glucosaminyl-beta-D-1,6-glucosaminyl-alpha-phosphate 4-O'-phosphotransferase | H(+) + lipid IVA(4-) + ADP <=> lipid A disaccharide + ATP | intracellular | 2.7.1.130 | L2BAMS4_00417 or MetaCyc_GJU4_424_MONOMER | -
MNXR55674_i: UDP-2,3-bis(3-hydroxytetradecanoyl)glucosamine:2,3-bis-(3-hydroxytetradecanoyl)-alpha-D-glucosaminyl-1-phosphate 2,3-bis(3-hydroxytetradecanoyl)-glucosaminyltransferase | H(+) + lipid A disaccharide + UDP <=> UDP-2,3-bis(3-hydroxytetradecanoyl)-D-glucosamine(2-) + lipid X(2-) | intracellular | 2.4.1.182 | L2BAMS4_00426 or MetaCyc_GJU4_433_MONOMER | -
MNXR5314_i: UDP-2,3-bis[(3R)-3-hydroxymyristoyl]-alpha-D-glucosamine 2,3-bis[(3R)-3-hydroxymyristoyl]-beta-D-glucosaminyl 1-phosphate phosphohydrolase | 2 H(+) + lipid X(2-) + UMP(2-) <=> UDP-2,3-bis(3-hydroxytetradecanoyl)-D-glucosamine(2-) + H2O | intracellular | 3.6.1.54 | - | -
MNXR36061_i: (3R)-3-hydroxymyristoyl-[acyl-carrier protein]:UDP-3-O-[(3R)-3-hydroxymyristoyl]-alpha-D-glucosamine N-acetyltransferase | UDP-2,3-bis(3-hydroxytetradecanoyl)-D-glucosamine(2-) + holo-[acyl-carrier protein] <=> (3R)-3-Hydroxytetradecanoyl-[acyl-carrier protein] + UDP-3-O-[(3R)-3-hydroxytetradecanoyl]-D-glucosamine(1-) | intracellular | 2.3.1.191 | L2BAMS4_00249 | -
MNXR36064_i: (R)-3-Hydroxytetradecanoly-[acyl-carrier-protein]:UDP-N-acetyl-glucosamine 3-O-(3-hydroxytetradecanoyl)transferase | UDP-3-O-[(3R)-3-hydroxytetradecanoyl]-N-acetyl-alpha-D-glucosamine + holo-[acyl-carrier protein] <=> (3R)-3-Hydroxytetradecanoyl-[acyl-carrier protein] + UDP-N-acetyl-alpha-D-glucosamine(2-) | intracellular | 2.3.1.129 | L2BAMS4_00558 | -
MNXR56025_i: UDP-3-O-[(3R)-3-hydroxymyristoyl]-N-acetylglucosamine amidohydrolase | H2O + UDP-3-O-[(3R)-3-hydroxytetradecanoyl]-N-acetyl-alpha-D-glucosamine <=> UDP-3-O-[(3R)-3-hydroxytetradecanoyl]-D-glucosamine(1-) + acetate | intracellular | 3.5.1.108 | L2BAMS4_00560 or MetaCyc_GJU4_564_MONOMER | -